One subsystem of AUG25_reduced_model_CF_ZeLa_P4_Bio148 (LewisLabUCSD/iCHO3K), a genome-scale metabolic model of an organism or community that the file does not name: 6 reactions and 6 genes.

- l-asparagine + h2o → l-aspartate(1-) + ammonium in the mitochondrion. L-asparaginase (mitochondrial) (EC 3.5.1.1, 3.5.1.38, 3.5.5.4), encoded by Asrgl1.
- l-aspartate(1-) + 2-oxoglutarate ⇌ l-glutamate(1-) + oxaloacetate in the mitochondrion. aspartate transaminase (EC 2.6.1.1), encoded by Got2.
- l-alanine ⇌ d-alanine in the cytosol. alanine racemase (EC 5.1.1.1), encoded by Plpbp.
- l-asparagine + h2o → l-aspartate(1-) + ammonium in the cytosol. L-asparaginase (EC 3.5.1.1, 3.5.1.38, 3.5.5.4), encoded by Asrgl1.
- l-aspartate(1-) + atp c10h12n5o13p3 + h2o + l-glutamine → amp c10h12n5o7p + H+ + diphosphate + l-asparagine + l-glutamate(1-) in the cytosol. asparagine synthase (glutamine-hydrolysing) (EC 6.3.5.4), encoded by Asns.
- l-aspartate(1-) + 2-oxoglutarate ⇌ l-glutamate(1-) + oxaloacetate in the cytosol. aspartate transaminase (EC 2.6.1.1), encoded by Got1 or Got1l1.

Genes: Asrgl1, Asns, Got1, Got1l1, Got2, Plpbp

Subsystem: ALANINE AND ASPARTATE METABOLISM